A KEGG organism pathway
Organism: Serratia fonticola DSM 4576 (Prokaryotes > Bacteria > Enterobacteria > Serratia)
Projected from a reference pathway through KEGG orthologs, so not all of it need apply to this organism.

## Genes
  rpsA (WN53_17820): 30S ribosomal protein S1 [K02945]
  WN53_01745: 30S ribosomal protein S2 [K02967]
  WN53_05815: 30S ribosomal protein S3 [K02982]
  WN53_05730: 30S ribosomal protein S4 [K02986]
  WN53_05760: 30S ribosomal protein S5 [K02988]
  rpsF (WN53_10380): 30S ribosomal protein S6 [K02990]
  WN53_05875: 30S ribosomal protein S7 [K02992]
  WN53_05775: 30S ribosomal protein S8 [K02994]
  WN53_04690: 30S ribosomal protein S9 [K02996]
  rpsJ (WN53_05850): 30S ribosomal protein S10 [K02946]
  WN53_05735: 30S ribosomal protein S11 [K02948]
  WN53_05880: 30S ribosomal protein S12 [K02950]
  WN53_05740: 30S ribosomal protein S13 [K02952]
  rpsN (WN53_05780): 30S ribosomal protein S14 [K02954]
  WN53_10620: 30S ribosomal protein S15 [K02956]
  rpsP (WN53_13185): 30S ribosomal protein S16 [K02959]
  WN53_05800: 30S ribosomal protein S17 [K02961]
  rpsR (WN53_10385): 30S ribosomal protein S18 [K02963]
  WN53_05825: 30S ribosomal protein S19 [K02965]
  rpsT (WN53_11780): 30S ribosomal protein S20 [K02968]
  rpsU (WN53_04385): 30S ribosomal protein S21 [K02970]
  WN53_09885: 50S ribosomal protein L1 [K02863]
  WN53_05830: 50S ribosomal protein L2 [K02886]
  WN53_05845: 50S ribosomal protein L3 [K02906]
  rplD (WN53_05840): 50S ribosomal protein L4 [K02926]
  WN53_05785: 50S ribosomal protein L5 [K02931]
  WN53_05770: 50S ribosomal protein L6 [K02933]
  rplL (WN53_09895): 50S ribosomal protein L7/L12 [K02935]
  rplI (WN53_10390): 50S ribosomal protein L9 [K02939]
  rplJ (WN53_09890): 50S ribosomal protein L10 [K02864]
  WN53_09880: 50S ribosomal protein L11 [K02867]
  WN53_04695: 50S ribosomal protein L13 [K02871]
  WN53_05795: 50S ribosomal protein L14 [K02874]
  WN53_05750: 50S ribosomal protein L15 [K02876]
  WN53_05810: 50S ribosomal protein L16 [K02878]
  rplQ (WN53_05720): 50S ribosomal protein L17 [K02879]
  WN53_05765: 50S ribosomal protein L18 [K02881]
  WN53_13200: 50S ribosomal protein L19 [K02884]
  rplT (WN53_19915): 50S ribosomal protein L20 [K02887]
  rplU (WN53_10515): 50S ribosomal protein L21 [K02888]
  WN53_05820: 50S ribosomal protein L22 [K02890]
  rplW (WN53_05835): 50S ribosomal protein L23 [K02892]
  rplX (WN53_05790): 50S ribosomal protein L24 [K02895]
  WN53_25160: 50S ribosomal protein L25 [K02897]
  rpmA (WN53_10520): 50S ribosomal protein L27 [K02899]
  rpmB (WN53_07335): 50S ribosomal protein L28 [K02902]
  WN53_05805: 50S ribosomal protein L29 [K02904]
  rpmD (WN53_05755): 50S ribosomal protein L30 [K02907]
  WN53_14440: 50S ribosomal protein L31 [K02909]
  rpmE (WN53_07010): 50S ribosomal protein L31 [K02909]
  rpmF (WN53_19200): 50S ribosomal protein L32 [K02911]
  rpmG (WN53_07330): 50S ribosomal protein L33 [K02913]
  WN53_19910: 50S ribosomal protein L35 [K02916]
  WN53_06875: 16S ribosomal RNA [K01977]
  WN53_07645: 16S ribosomal RNA [K01977]
  WN53_09805: 16S ribosomal RNA [K01977]
  WN53_05650: 16S ribosomal RNA [K01977]
  WN53_01560: 16S ribosomal RNA [K01977]
  WN53_10000: 16S ribosomal RNA [K01977]
  WN53_13270: 16S ribosomal RNA [K01977]
  WN53_13280: 23S ribosomal RNA [K01980]
  WN53_07635: 23S ribosomal RNA [K01980]
  WN53_10015: 23S ribosomal RNA [K01980]
  WN53_05640: 23S ribosomal RNA [K01980]
  WN53_09815: 23S ribosomal RNA [K01980]
  WN53_06860: 23S ribosomal RNA [K01980]
  WN53_01545: 23S ribosomal RNA [K01980]
  WN53_01540: 5S ribosomal RNA [K01985]
  WN53_09820: 5S ribosomal RNA [K01985]
  WN53_06855: 5S ribosomal RNA [K01985]
  WN53_10020: 5S ribosomal RNA [K01985]
  WN53_07630: 5S ribosomal RNA [K01985]
  WN53_13285: 5S ribosomal RNA [K01985]
  WN53_05635: 5S ribosomal RNA [K01985]
  WN53_05625: 5S ribosomal RNA [K01985]

Name of this pathway: Ribosome - Serratia fonticola DSM 4576
KEGG pathway sfw03010
Class: Genetic Information Processing > Translation
